One subsystem of Lactobacillus ingluviei str. Autruche 4 (Tjmoutinho/Lactobacillus), a genome-scale metabolic model of Limosilactobacillus ingluviei str. Autruche 4: 4 reactions and 2 genes.
The model file names no subsystems; reactions are grouped by the subsystem or pathway that their identifiers have in BiGG, VMH, KEGG or MetaCyc, so a group may be only a fragment of its pathway.

1. rxn07875, EC 1.2.1.-, 1.2.1.86
   H2O + NAD + Geranial ⇌ NADH + 2 H+ + Geranic acid  (cytosol)
   Genes: 1203076_._3_._peg_._234

2. rxn07876, EC 1.2.1.-
   H2O + NAD + (R)-(+)-Citronellal ⇌ NADH + 2 H+ + Citronellate  (cytosol)
   Genes: 1203076_._3_._peg_._234

3. rxn07885, EC 1.2.1.-
   H2O + NAD + (S)-(-)-Citronellal ⇌ NADH + 2 H+ + Citronellate  (cytosol)
   Genes: 1203076_._3_._peg_._234

4. 3-hydroxy-5-methylhex-4-enoyl-CoA:NAD+ oxidoreductase, EC 1.1.1.35
   NAD + 3-Hydroxy-5-methylhex-4-enoyl-CoA ⇌ NADH + H+ + 5-Methyl-3-oxo-4-hexenoyl-CoA  (cytosol)
   Genes: 1203076_._3_._peg_._342

Subsystem: Geraniol degradation